Pathway: Sulfur cycle - Serratia plymuthica 4Rx13
KEGG pathway srl01320
Organism: Serratia plymuthica 4Rx13 (Prokaryotes > Bacteria > Enterobacteria > Serratia)
Projected from a reference pathway through KEGG orthologs, so not all of it need apply to this organism.
Class: Pathway map

Assimilatory sulfate reduction, sulfate => H2S (module M00176, complete in this genome):
1) Sulfate => Adenylyl sulfate. ATP + Sulfate <=> Diphosphate + Adenylyl sulfate (R00529, EC 2.7.7.4). Catalysed by sulfate adenylyltransferase subunit 1: cysN (SOD_c06850); sulfate adenylyltransferase subunit 2: cysD (SOD_c06840).
2) Adenylyl sulfate => 3'-Phosphoadenylyl sulfate. ATP + Adenylyl sulfate <=> ADP + 3'-Phosphoadenylyl sulfate (R00509, EC 2.7.1.25). Catalysed by adenylylsulfate kinase: cysC (SOD_c06860).
3) 3'-Phosphoadenylyl sulfate => Sulfite. Thioredoxin + 3'-Phosphoadenylyl sulfate <=> Thioredoxin disulfide + Sulfite + Adenosine 3',5'-bisphosphate (R02021, EC 1.8.4.8). Catalysed by phosphoadenosine phosphosulfate reductase: cysH (SOD_c06810).
4) Sulfite => Hydrogen sulfide. Hydrogen sulfide + 3 NADP+ + 3 H2O <=> Sulfite + 3 NADPH + 3 H+ (R00858, EC 1.8.1.2). Catalysed by sulfite reductase (NADPH) flavoprotein alpha-component: cysJ (SOD_c06790); sulfite reductase (NADPH) hemoprotein beta-component: cysI (SOD_c06800).

Further reactions:
* Hydrogen sulfide => L-Cysteine. O-Acetyl-L-serine + Hydrogen sulfide <=> L-Cysteine + Acetate (R00897, EC 2.5.1.47). Catalysed by cysteine synthase: cysM1 (SOD_c09440), cysK (SOD_c33660).

Modules complete in this genome:
* Cysteine biosynthesis, serine => cysteine (M00021)
* Assimilatory sulfate reduction, sulfate => H2S (M00176)
